Arginine and proline metabolism in Thermosipho melanesiensis (strain BI429 / DSM 12029)
Subsystem of Path2Models BMID000000141767, a genome-scale metabolic model of Thermosipho melanesiensis (strain BI429 / DSM 12029). It holds 28 reactions and 31 genes.
The model assigns no subsystems; reactions are grouped by the KEGG pathway of their KEGG reaction, so a group may be only a fragment of its pathway. Arrows are two-way because the pipeline did not curate directions.

- H(+) + L-glutamine zwitterion + ADP + phosphate <-> NH4(+) + ATP + L-glutamate in the intracellular. L-Glutamate:ammonia ligase (ADP-forming) (EC 6.3.1.2), encoded by Tmel_0990 or Tmel_1635 or MetaCyc_GHM1_1697_MONOMER or MetaCyc_GHM1_1043_MONOMER.
- H2O + NAD(+) + L-glutamate <-> H(+) + NADH(2-) + NH4(+) + 2-oxoglutarate in the intracellular. L-glutamate:NAD+ oxidoreductase (deaminating) (EC 1.4.1.2, 1.4.1.3, 1.4.1.4), encoded by Tmel_0305 or Tmel_0603 or Tmel_0376 or Tmel_1138 or Tmel_1222 or Tmel_1242.
- H2O + NADP(+) + L-glutamate <-> H(+) + NH4(+) + 2-oxoglutarate + NADPH in the intracellular. L-Glutamate:NADP+ oxidoreductase (deaminating) (EC 1.4.1.13, 1.4.1.2, 1.4.1.3, 1.4.1.4), encoded by Tmel_0305 or Tmel_0603 or Tmel_0376 or Tmel_1138 or Tmel_1222 or Tmel_1242 or MetaCyc_GHM1_1191_MONOMER.
- 2-oxoglutarate + 4-hydroxy-L-glutamate(1-) <-> L-glutamate + D-4-hydroxy-2-oxoglutarate in the intracellular. L-erythro-4-hydroxyglutamate:2-oxoglutarate aminotransferase (EC 2.6.1.1, 2.6.1.23), encoded by Tmel_0376 or Tmel_1242.
- pyruvate + glyoxylate <-> D-4-hydroxy-2-oxoglutarate in the intracellular. D-4-Hydroxy-2-oxoglutarate glyoxylate-lyase (EC 4.1.1.3, 4.1.2.14, 4.1.3.16), encoded by Tmel_1864 or Tmel_1898.
- 4-hydroxy-L-glutamate(1-) + oxaloacetate <-> D-4-hydroxy-2-oxoglutarate + D-aspartate(1-) in the intracellular. D-Aspartate:2-oxoglutarate aminotransferase (EC 2.6.1.21), encoded by Tmel_0376 or Tmel_1242.
- 2 H2O + (S)-1-pyrroline-5-carboxylate + NAD(+) <-> H(+) + NADH(2-) + L-glutamate in the intracellular. (S)-1-pyrroline-5-carboxylate:NAD+ oxidoreductase (EC 1.5.1.-, 1.5.1.12), encoded by Tmel_0014.
- 2 H2O + (S)-1-pyrroline-5-carboxylate + NADP(+) <-> H(+) + NADPH + L-glutamate in the intracellular. (S)-1-pyrroline-5-carboxylate:NADP+ oxidoreductase (EC 1.5.1.12), encoded by Tmel_0014 or MetaCyc_GHM1_14_MONOMER.
- H2O + L-glutamic 5-semialdehyde zwitterion + NAD(+) <-> 2 H(+) + NADH(2-) + L-glutamate in the intracellular. L-Glutamate 5-semialdehyde:NAD+ oxidoreductase (EC 1.5.1.12), encoded by Tmel_0014.
- H2O + L-glutamine zwitterion <-> NH4(+) + L-glutamate in the intracellular. L-Glutamine amidohydrolase (EC 1.4.1.13, 1.4.7.1, 3.5.1.2, 3.5.1.38, 4.3.3.6, 6.3.5.4, 6.3.5.5), encoded by Tmel_0990 or Tmel_1635 or MetaCyc_GHM1_532_MONOMER or MetaCyc_GHM1_931_MONOMER or MetaCyc_GHM1_1191_MONOMER or MetaCyc_GHM1_1922_MONOMER.
- L-ornithinium(1+) + 2-oxoglutarate <-> L-glutamic 5-semialdehyde zwitterion + L-glutamate in the intracellular. L-Ornithine:2-oxo-acid aminotransferase (EC 2.6.1.13), encoded by MetaCyc_GHM1_1942_MONOMER.
- H(+) + H2O + (S)-1-pyrroline-5-carboxylate <-> L-glutamic 5-semialdehyde zwitterion in the intracellular. R03314, no gene assigned.
- 2 H(+) + carbamoyl phosphate(2-) + ADP <-> CO(2) + NH4(+) + ATP in the intracellular. ATP:carbamate phosphotransferase (EC 2.7.2.2), encoded by Tmel_1927 or MetaCyc_GHM1_1990_MONOMER.
- H(+) + S-adenosyl-L-methionine <-> CO(2) + S-adenosylmethioninaminium in the intracellular. S-adenosyl-L-methionine carboxy-lyase [(5-deoxy-5-adenosyl)(3-aminopropyl)methylsulfonium-forming] (EC 4.1.1.50), encoded by Tmel_0571 or MetaCyc_GHM1_596_MONOMER.
- H(+) + spermidine(3+) + 5'-S-methyl-5'-thioadenosine <-> putrescine + S-adenosylmethioninaminium in the intracellular. S-adenosylmethioninamine:putrescine 3-aminopropyltransferase (EC 2.5.1.16), encoded by Tmel_0570 or MetaCyc_GHM1_595_MONOMER.
- H(+) + 5'-S-methyl-5'-thioadenosine + spermine(4+) <-> spermidine(3+) + S-adenosylmethioninaminium in the intracellular. S-adenosylmethioninamine:spermidine 3-aminopropyltransferase (EC 2.5.1.16, 2.5.1.22), encoded by Tmel_0570.
- H(+) + L-ornithinium(1+) <-> putrescine + CO(2) in the intracellular. L-ornithine carboxy-lyase (putrescine-forming) (EC 4.1.1.17), encoded by Tmel_1333.
- 3 H(+) + carbamoyl phosphate(2-) + 2 ADP + phosphate <-> CO(2) + NH4(+) + H2O + 2 ATP in the intracellular. Carbon-dioxide:ammonia ligase (ADP-forming,carbamate-phosphorylating) (EC 6.3.4.16), encoded by Tmel_1927.
- 2 H2O + NAD(+) + 1-pyrroline-3-hydroxy-5-carboxylate <-> H(+) + NADH(2-) + 4-hydroxy-L-glutamate(1-) in the intracellular. L-1-Pyrroline-3-hydroxy-5-carboxylate:NAD+ oxidoreductase (EC 1.5.1.-, 1.5.1.12), encoded by Tmel_0014 or MetaCyc_GHM1_14_MONOMER.
- 2 H2O + NADP(+) + 1-pyrroline-3-hydroxy-5-carboxylate <-> H(+) + 4-hydroxy-L-glutamate(1-) + NADPH in the intracellular. L-1-Pyrroline-3-hydroxy-5-carboxylate:NADP+ oxidoreductase (EC 1.5.1.12), encoded by Tmel_0014.
- H2O + L-4-hydroxyglutamate semialdehyde + NAD(+) <-> 2 H(+) + NADH(2-) + 4-hydroxy-L-glutamate(1-) in the intracellular. L-erythro-4-Hydroxyglutamate:NAD+ oxidoreductase (EC 1.5.1.12, 1.5.99.8), encoded by Tmel_0014.
- 2 H(+) + NADH(2-) + 4-acetamidobutanoate <-> 4-acetamidobutanal + H2O + NAD(+) in the intracellular. N4-Acetylaminobutanal:NAD+ oxidoreductase (EC 1.2.1.3), encoded by MetaCyc_GHM1_1892_MONOMER.
- 2 H(+) + NADH(2-) + N-(3-carboxylatopropanoyl)-L-glutamate(3-) <-> N-succinyl-L-glutamic 5-semialdehyde(2-) + H2O + NAD(+) in the intracellular. N-succinyl-L-glutamate 5-semialdehyde:NAD+ oxidoreductase (EC 1.2.1.71), encoded by MetaCyc_GHM1_1892_MONOMER.
- H2O + D-nopalinate(1-) + NADP(+) <-> H(+) + 2-oxoglutarate + NADPH + L-argininium(1+) in the intracellular. N2-(D-1,3-dicarboxypropyl)-L-arginine:NADP+ oxidoreductase (L-arginine-forming) (EC 1.5.1.19), encoded by MetaCyc_GHM1_88_MONOMER.
- H2O + L-argininium(1+) <-> L-ornithinium(1+) + urea in the intracellular. L-Arginine amidinohydrolase (EC 3.5.3.1), no gene assigned.
- H(+) + L-citrulline zwitterion + phosphate <-> L-ornithinium(1+) + carbamoyl phosphate(2-) in the intracellular. Carbamoyl-phosphate:L-ornithine carbamoyltransferase (EC 2.1.3.3), encoded by Tmel_1814 or MetaCyc_GHM1_1876_MONOMER or MetaCyc_GHM1_591_MONOMER.
- L-argininium(1+) + fumarate(2-) <-> (N(omega)-L-arginino)succinate(1-) in the intracellular. 2-(Nomega-L-arginino)succinate arginine-lyase (fumarate-forming) (EC 4.3.2.1), no gene assigned.
- H(+) + diphosphate(3-) + AMP + (N(omega)-L-arginino)succinate(1-) <-> L-citrulline zwitterion + ATP + L-aspartate(1-) in the intracellular. L-Citrulline:L-aspartate ligase (AMP-forming) (EC 6.3.4.5), no gene assigned.